Fructose and mannose metabolism in Homo sapiens
Subsystem of blankName (saracardoso/Metabolic_Models), a genome-scale metabolic model of Homo sapiens. It holds 17 reactions and 27 genes.

1. MAR00454, EC 2.7.1.28
   ATP + glyceraldehyde → ADP + GAP + H+  (cytosol)
   Evidence: PMID 12125098
   KEGG R01059; MetaNetX MNXR104940 Closed in the default model.

2. MAR04315, EC 1.1.1.14
   D-glucitol + NAD+ ⇌ fructose + H+ + NADH  (cytosol)
   Genes: SORD
   KEGG R00875; MetaNetX MNXR104283

3. MAR04319, EC 2.7.1.1
   ATP + fructose → ADP + fructose-6-phosphate + H+  (cytosol)
   Genes: HKDC1 or HK1 or HK2 or HK3
   Evidence: PMID 16906315, 7061426, 7150652, 8717435
   KEGG R00760; MetaNetX MNXR100614 Closed in the default model.

4. MAR04297, EC 2.7.1.105
   ATP + fructose-6-phosphate → ADP + fructose-2,6-bisphosphate + H+  (cytosol)
   Genes: PFKFB4 or PFKFB2 or PFKFB1 or PFKFB3
   Evidence: PMID 7506254, 7688733
   KEGG R00757; MetaNetX MNXR102508 Closed in the default model.

5. MAR04706, EC 3.1.3.46, 3.1.3.11
   fructose-2,6-bisphosphate + H2O → fructose-6-phosphate + Pi  (cytosol)
   Genes: TIGAR or DLX4 or PFKFB4 or PFKFB2 or PFKFB1 or PFKFB3
   Evidence: PMID 11245921, 12379646, 15170386, 15581487, 16316985, 2837207
   KEGG R00763; MetaNetX MNXR106671, MNXR99466 Closed in the default model.

6. MAR04383, EC 5.3.1.8
   fructose-6-phosphate ⇌ mannose-6-phosphate  (cytosol)
   Genes: MPI
   Evidence: PMID 10571009, 12231825, 15033941, 2085314, 7702210, 8381960
   KEGG R00772; MetaNetX MNXR101382, MNXR106679

7. MAR04385, EC 5.4.2.8
   mannose-6-phosphate → mannose-1-phosphate  (cytosol)
   Genes: POLR3H or PMM1 or PMM2
   Evidence: PMID 10593562, 12889654, 15361947
   KEGG R01818; MetaNetX MNXR101729

8. MAR04386, EC 2.7.7.22, 2.7.7.13
   GDP + H+ + mannose-1-phosphate → GDP-mannose + Pi  (cytosol)
   Genes: GMPPA or RNF123 or GMPPB or AMIGO3
   Evidence: PMID 13876695
   KEGG R00883; MetaNetX MNXR101376

9. MAR04399, EC 4.2.1.47
   GDP-mannose → GDP-4-dehydro-6-deoxy-D-mannose + H2O  (cytosol)
   Genes: GMDS
   Evidence: PMID 9893952
   KEGG R00888; MetaNetX MNXR100377

10. MAR04400, EC 1.1.1.271
   GDP-4-dehydro-6-deoxy-D-mannose + H+ + NADH → GDP-L-fucose + NAD+  (cytosol)
   Genes: GFUS
   Evidence: PMID 10410995, 2428310, 9603974
   KEGG R05692; MetaNetX MNXR100108, MNXR105384

11. MAR04401, EC 2.7.7.30
   GDP-L-fucose + PPi ⇌ GTP + H+ + L-fucose-1-phosphate  (cytosol)
   Genes: TNNI3K or FPGT or FPGT-TNNI3K
   Evidence: PMID 5646162, 6251080
   KEGG R01951; MetaNetX MNXR99061

12. MAR04402, EC 2.7.1.52
   6-deoxy-L-galactose + ATP ⇌ ADP + H+ + L-fucose-1-phosphate  (cytosol)
   Genes: FCSK
   Evidence: PMID 12056818, 12413479
   KEGG R03161; MetaNetX MNXR107992, MNXR99595

13. MAR08768, EC 1.1.1.271
   GDP-4-dehydro-6-deoxy-D-mannose + H+ + NADPH → GDP-L-fucose + NADP+  (cytosol)
   Genes: GFUS
   KEGG R05692; MetaNetX MNXR100108

14. MAR04387, EC 2.7.7.13
   GTP + H+ + mannose-1-phosphate → GDP-mannose + PPi  (cytosol)
   Genes: GMPPA or GMPPB or AMIGO3
   Evidence: PMID 10025667, 8549746, 9451026
   KEGG R00885; MetaNetX MNXR101375 Closed in the default model.

15. MAR04316, EC 1.1.1.21
   D-glucitol + NADP+ ⇌ glucose + H+ + NADPH  (cytosol)
   Genes: AKR1B1 or AKR1B10
   KEGG R01787; MetaNetX MNXR104287

16. MAR04490, EC 2.7.1.1
   ATP + mannose → ADP + H+ + mannose-6-phosphate  (cytosol)
   Genes: HKDC1 or HK1 or HK2 or HK3
   Evidence: PMID 16906315, 7061426, 7150652, 8717435
   KEGG R01326; MetaNetX MNXR95795 Closed in the default model.

17. Aldehyde Reductase, EC 1.1.1.21
   D-glucitol + NAD+ → glucose + H+ + NADH  (cytosol)
   Evidence: PMID 9537432
   MetaNetX MNXR103511 Closed in the default model.

Genes: PFKFB4, PFKFB2, PFKFB1, PFKFB3, SORD, AKR1B1, AKR1B10, HKDC1, HK1, HK2, HK3, MPI, POLR3H, PMM1, PMM2, GMPPA, RNF123, GMPPB, AMIGO3, GMDS, GFUS, TNNI3K, FPGT, FPGT-TNNI3K, FCSK, TIGAR, DLX4